One subsystem of Model Exported from COBRA Toolbox (emilpaulitz/PCM), a genome-scale metabolic model of an organism or community that the file does not name: 9 reactions and 8 genes.

1. L-Leucine:2-oxoglutarate aminotransferase, EC 2.6.1.42
   alpha-Ketoglutarate, 2-Oxoglutarate + L-Leucine <=> Glutamate + 4-Methyl-2-oxopentanoate  (chloroplast)
   Genes: Lj2g3v1983990.1

2. L-Valine:2-oxoglutarate aminotransferase, EC 2.6.1.42
   alpha-Ketoglutarate, 2-Oxoglutarate + L-Valine <=> Glutamate + 3-Methyl-2-oxobutanoate  (chloroplast)
   Genes: Lj2g3v1983990.1

3. L-Isoleucine:2-oxoglutarate aminotransferase, EC 2.6.1.42
   alpha-Ketoglutarate, 2-Oxoglutarate + H+, proton + L-Isoleucine <=> Glutamate + (S)-3-Methyl-2-oxopentanoic acid  (chloroplast)
   Genes: Lj2g3v1983990.1

4. 2-(3'-methylthio)hexylmalate hydroxymutase, EC 4.2.1.170
   2-(6'-Methylthio)hexylmalic acid => 3-(6'-Methylthio)hexylmalic acid  (chloroplast)
   Genes: Lj0g3v0281259.1 or Lj0g3v0281259.2 or Lj0g3v0281259.3 or Lj6g3v0096480.1
   Note: Imported from aragem model, gpr from Uniprot

5. 2-(3'-methylthio)butylmalate hydroxymutase, EC 4.2.1.170
   2-(4'-Methylthio)butylmalic acid => 3-(4'-Methylthio)butylmalic acid  (chloroplast)
   Genes: Lj0g3v0281259.1 or Lj0g3v0281259.2 or Lj0g3v0281259.3 or Lj6g3v0096480.1
   Note: Imported from aragem model, gpr from Uniprot

6. 2-(3'-methylthio)heptylmalate hydroxymutase, EC 4.2.1.170
   2-(7'-Methylthio)heptylmalic acid => 3-(7'-Methylthio)heptylmalic acid  (chloroplast)
   Genes: Lj0g3v0281259.1 or Lj0g3v0281259.2 or Lj0g3v0281259.3 or Lj6g3v0096480.1
   Note: Imported from aragem model, gpr from Uniprot

7. 2-(3'-methylthio)propylmalate hydroxymutase, EC 4.2.1.170
   2-(3'-Methylthio)propylmalic acid => 3-(3'-Methylthio)propylmalic acid  (chloroplast)
   Genes: Lj0g3v0281259.1 or Lj0g3v0281259.2 or Lj0g3v0281259.3 or Lj6g3v0096480.1
   Note: Imported from aragem model, gpr from Uniprot

8. 2-(3'-methylthio)pentylmalate hydroxymutase, EC 4.2.1.170
   2-(5'-Methylthio)pentylmalic acid => 3-(5'-Methylthio)pentylmalic acid  (chloroplast)
   Genes: Lj0g3v0281259.1 or Lj0g3v0281259.2 or Lj0g3v0281259.3 or Lj6g3v0096480.1
   Note: Imported from aragem model, gpr from Uniprot

9. tetrahomomethionine:2-oxo-acid aminotransferase, EC 2.6.1.-
   2-Oxo-8-methylthiooctanoic acid + L-Amino acid => 2-Oxo acid + Tetrahomomethionine  (chloroplast)
   Genes: Lj1g3v2050900.1 or Lj2g3v1645510.1 or Lj5g3v0527640.1
   Note: Imported from aragem model, gpr from Uniprot

Genes: Lj2g3v1983990.1, Lj0g3v0281259.1, Lj0g3v0281259.2, Lj0g3v0281259.3, Lj6g3v0096480.1, Lj1g3v2050900.1, Lj2g3v1645510.1, Lj5g3v0527640.1

Subsystem: Glucosinolate biosynthesis